1497953.0 (lanl/friendlyNets): Arginine and proline metabolism
Organism: Bacteroidales bacterium KA00251
7 reactions and 6 genes.
The model file names no subsystems; reactions are grouped by the subsystem or pathway that their identifiers have in BiGG, VMH, KEGG or MetaCyc, so a group may be only a fragment of its pathway.

reaction | equation | compartment | EC | gene rule | PMID
L-arginine carboxy-lyase (agmatine-forming) | L-Arginine + H+ → Agmatine + CO2 | cytosol | 4.1.1.19 | WP_066040265.1 | -
Agmatine iminohydrolase | H2O + Agmatine → NH3 + N-Carbamoylputrescine | cytosol | 3.5.3.12 | WP_066040057.1 | -
N-Carbamoylputrescine amidohydrolase | N-Carbamoylputrescine + H2O + 2 H+ → Putrescine + CO2 + NH3 | cytosol | 3.5.1.53 | WP_066040209.1 | -
carboxyspermidine:NADP+ oxidoreductase | NADPH + H+ + Putrescine + L-Aspartate4-semialdehyde ⇌ H2O + NADP + (2S)-2-amino-5-[(3-aminopropyl)amino]pentanoate | cytosol | 1.5.1.-, 1.5.1.43 | WP_066041732.1 | -
carboxyspermidine carboxy-lyase (spermidine-forming) | (2S)-2-amino-5-[(3-aminopropyl)amino]pentanoate + H+ → Spermidine + CO2 | cytosol | 4.1.1.-, 4.1.1.96 | WP_066041329.1 | -
L-Arginine amidinohydrolase | H2O + L-Arginine → Ornithine + Urea | cytosol | 3.5.3.1 | WP_066042075.1 | -
L-glutamate 5-semialdehyde dehydratase (spontaneous) | L-Glutamate5-semialdehyde → 1-Pyrroline-5-carboxylate + H2O + H+ | cytosol | - | - | -